One subsystem of AGORA2 Salmonella enterica subsp enterica serovar Enteritidis str CDC 2010K 1882, a genome-scale metabolic model of Salmonella enterica subsp enterica serovar Enteritidis str CDC 2010K 1882, version 2.01: 9 reactions and 10 genes.

1. galactonate dehydratase, EC 4.2.1.6
   D-Galactonate => 2-Dehydro-3-deoxy-D-galactonate + H2O  (cytosol)
   Genes: SEEE1882_RS38170
   MetaNetX MNXR2500

2. 2-dehydro-3-deoxygalactonokinase, EC 2.7.1.58
   2-Dehydro-3-deoxy-D-galactonate + ATP => 2-Dehydro-3-deoxy-D-galactonate 6-phosphate + ADP + H+  (cytosol)
   Genes: SEEE1882_RS38160
   MetaNetX MNXR33792

3. 2-dehydro-3-deoxy-6-phosphogalactonate aldolase, EC 4.1.2.21
   2-Dehydro-3-deoxy-D-galactonate 6-phosphate <=> Glyceraldehyde 3-phosphate + Pyruvate  (cytosol)
   Genes: SEEE1882_RS38165
   MetaNetX MNXR55208

4. Galactokinase, EC 2.7.1.6
   ATP + D-Galactose => ADP + D-galactopyranose 1-phosphate + H+  (cytosol)
   Genes: SEEE1882_RS46325
   MetaNetX MNXR32659

5. Galactose-1-Phosphate Uridylyltransferase, EC 2.7.7.10, 2.7.7.64
   D-galactopyranose 1-phosphate + H+ + UTP <=> Diphosphate + UDP-D-galactose(2-)  (cytosol)
   Genes: SEEE1882_RS46320
   Rhea 14212; KEGG R00502; MetaNetX MNXR100014

6. UDPglucose 4-Epimerase, EC 5.1.3.2
   UDPglucose <=> UDP-D-galactose(2-)  (cytosol)
   Genes: SEEE1882_RS36985 or SEEE1882_RS46315
   KEGG R00291; MetaNetX MNXR105057

7. UDPglucose-Hexose-1-Phosphate Uridylyltransferase, EC 2.7.7.12
   D-galactopyranose 1-phosphate + UDPglucose <=> D-Glucose 1-phosphate + UDP-D-galactose(2-)  (cytosol)
   KEGG R00955; MetaNetX MNXR105090

8. UTP-Glucose-1-Phosphate Uridylyltransferase, EC 2.7.7.9
   D-Glucose 1-phosphate + H+ + UTP <=> Diphosphate + UDPglucose  (cytosol)
   Genes: SEEE1882_RS33190 or SEEE1882_RS37030
   MetaNetX MNXR69105

9. Galactitol-1-phosphate dehydrogenase, EC 1.1.1.251
   Galactitol 1-phosphate + NAD+ <=> H+ + NADH + D-Tagatose 6-phosphate  (cytosol)
   Genes: SEEE1882_RS29530
   MetaNetX MNXR2713

Subsystem: Galactose metabolism